2420308.3 (emmamglass/PATHGENN): Pyruvate metabolism
Organism: Streptococcus sp. FDAARGOS_520
9 reactions and 16 genes.
The model file names no subsystems; reactions are grouped by the subsystem or pathway that their identifiers have in BiGG, VMH, KEGG or MetaCyc, so a group may be only a fragment of its pathway.
Gene identifiers with a prefix, such as sag:SAG1541, appear to be sequence matches in KEGG and can belong to other species.

1. (R)-S-Lactoylglutathione methylglyoxal-lyase (isomerizing), EC 4.4.1.5
   (R)-S-Lactoylglutathione <=> 2-Oxopropanal + GSH  (cytosol)
   Genes: sag:SAG1541 or sag:SAG1478 or aua:M673_00865

2. Glyoxalase Ii, EC 3.1.2.6
   H2O + (R)-S-Lactoylglutathione <=> GSH + H+ + D-Lactate  (cytosol)
   Genes: ccb:Clocel_2069 or erm:EYR00_07515 or phx:KGNDJEFE_00345 or vpn:A21D_03240 or sag:SAG0522

3. D-Lactate Dehydrogenase, EC 1.1.1.28
   D-Lactate + NAD <=> NADH + Pyruvate + H+  (cytosol)
   Genes: sag:SAG0695

4. NTP:pyruvate O2-phosphotransferase, EC 2.7.1.40
   NTP + Pyruvate <=> NDP + Phosphoenolpyruvate + H+  (cytosol)
   Genes: sag:SAG0941

5. Phosphoenolpyruvate Carboxylase, EC 4.1.1.31
   H2O + CO2 + Phosphoenolpyruvate <=> Phosphate + Oxaloacetate + H+  (cytosol)
   Genes: sag:SAG0759

6. Ppdk, EC 2.7.9.1
   ATP + Phosphate + Pyruvate => PPi + AMP + Phosphoenolpyruvate + 2 H+  (cytosol)
   Genes: sag:SAG1670

7. Pyruvate Formate Lyase, EC 2.3.1.54
   CoA + Pyruvate <=> Acetyl-CoA + Formate  (cytosol)
   Genes: sag:SAG1727 or sag:SAG0331

8. 'malic' enzyme, EC 1.1.1.38, 1.1.1.39
   L-Malate + NAD <=> NADH + CO2 + Pyruvate  (cytosol)
   Genes: sag:SAG1919

9. Acylphosphatase, EC 3.6.1.7
   H2O + Acetylphosphate => Phosphate + Acetate + H+  (cytosol)
   Genes: sag:SAG1607

Genes: sag:SAG0695, sag:SAG1541, sag:SAG1478, aua:M673_00865, sag:SAG0941, sag:SAG1607, sag:SAG1670, sag:SAG0759, sag:SAG1727, sag:SAG0331, ccb:Clocel_2069, erm:EYR00_07515, phx:KGNDJEFE_00345, vpn:A21D_03240, sag:SAG0522, sag:SAG1919